Streptomycin biosynthesis in Chlamydia pneumoniae AR39
Subsystem of Chlamydophila pneumoniae AR39 (ModelSEED/ProjectNotebooks), a genome-scale metabolic model of Chlamydia pneumoniae AR39. It holds 4 reactions and 2 genes.
The model file names no subsystems; reactions are grouped by the subsystem or pathway that their identifiers have in BiGG, VMH, KEGG or MetaCyc, so a group may be only a fragment of its pathway.

- Glucose-1-phosphate + TTP <=> PPi + dTDPglucose in the cytosol. dTTP:alpha-D-glucose-1-phosphate thymidylyltransferase (EC 2.7.7.24), encoded by GAP.
- dTDPglucose => H2O + dTDP-4-oxo-6-deoxy-D-glucose in the cytosol. dTDPglucose 4,6-hydro-lyase (EC 4.2.1.46), encoded by INITIAL.
- dTDP-4-oxo-6-deoxy-D-glucose <=> dTDP-4-oxo-L-rhamnose in the cytosol. dTDP-4-dehydro-6-deoxy-D-glucose 3,5-epimerase (EC 5.1.3.13), encoded by INITIAL.
- NADP + dTDP-rhamnose <=> NADPH + dTDP-4-oxo-L-rhamnose + H+ in the cytosol. dTDP-6-deoxy-L-mannose:NADP+ 4-oxidoreductase (EC 1.1.1.133), encoded by INITIAL.